filtered-Reactions.tbl (DriesClose/Validation-PaRMMoSaHN): (aminomethyl)phosphonate degradation
Organism: an organism or community that the file does not name
6 reactions and 5 genes.

1. diphosphate phosphohydrolase (rxn00001_c0), EC 3.6.1.1
   H2O + PPi → 2 Phosphate + H+  (cytosol)
   Genes: KDHFCO_10350

2. Triphosphate phosphohydrolase (rxn00106_c0), EC 3.6.1.1
   H2O + Triphosphate → PPi + Phosphate + H+  (cytosol)
   Genes: KDHFCO_10350

3. AMP:diphosphate phospho-D-ribosyltransferase (rxn00139_c0), EC 2.4.2.7
   PRPP + Adenine → PPi + H+ + AMP  (cytosol)
   Genes: KDHFCO_00090 or KDHFCO_03220 or KDHFCO_05205

4. GMP:diphosphate 5-phospho-alpha-D-ribosyltransferase (rxn00915_c0), EC 2.4.2.7
   PRPP + Guanine → PPi + H+ + GMP  (cytosol)
   Genes: KDHFCO_00090 or KDHFCO_03220 or KDHFCO_05205 or KDHFCO_07060

5. 1-(5'-Phosphoribosyl)-5-amino-4-imidazolecarboxamide:pyrophosphate phosphoribosyltransferase (rxn03039_c0), EC 2.4.2.7
   PRPP + 5-Amino-4-imidazolecarboxyamide → PPi + H+ + AICAR  (cytosol)
   Genes: KDHFCO_03220

6. adenine phosphoribosyltransferase (rxn12778_c0), EC 2.4.2.7
   PPi + H+ + AICAR ⇌ PRPP + C04051  (cytosol)
   Genes: KDHFCO_03220

Genes: KDHFCO_10350, KDHFCO_00090, KDHFCO_03220, KDHFCO_05205, KDHFCO_07060